One subsystem of Lactobacillus plantarum strain 2003wt genome assembly (Tjmoutinho/Lactobacillus), a genome-scale metabolic model of Lactiplantibacillus plantarum: 12 reactions and 16 genes.
The model file names no subsystems; reactions are grouped by the subsystem or pathway that their identifiers have in BiGG, VMH, KEGG or MetaCyc, so a group may be only a fragment of its pathway.

1. ATP:D-ribose 5-phosphotransferase, EC 2.7.1.15
   ATP + D-Ribose ⇌ ADP + H+ + ribose-5-phosphate  (cytosol)
   Genes: 1590_._550_._peg_._142 or 1590_._550_._peg_._189 or 1590_._550_._peg_._2196

2. ATP:D-ribose-5-phosphate diphosphotransferase, EC 2.7.6.1
   ATP + ribose-5-phosphate ⇌ AMP + H+ + PRPP  (cytosol)
   Genes: 1590_._550_._peg_._1896 or 1590_._550_._peg_._2559

3. Sedoheptulose-7-phosphate:D-glyceraldehyde-3-phosphate glycolaldehyde transferase, EC 2.2.1.1
   Glyceraldehyde3-phosphate + Sedoheptulose7-phosphate ⇌ ribose-5-phosphate + D-Xylulose5-phosphate  (cytosol)
   Genes: 1590_._550_._peg_._467

4. D-Ribose 1,5-phosphomutase, EC 5.4.2.2, 5.4.2.7
   Ribose 1-phosphate ⇌ ribose-5-phosphate  (cytosol)
   Genes: 1590_._550_._peg_._1998 or 1590_._550_._peg_._3414

5. D-Ribulose-5-phosphate 3-epimerase, EC 5.1.3.1
   D-Ribulose5-phosphate ⇌ D-Xylulose5-phosphate  (cytosol)
   Genes: 1590_._550_._peg_._2949

6. D-Xylulose 5-phosphate D-glyceraldehyde-3-phosphate-lyase (adding phosphate; acetyl-phosphate-forming), EC 4.1.2.22, 4.1.2.9
   Phosphate + D-Xylulose5-phosphate → H2O + Glyceraldehyde3-phosphate + Acetylphosphate  (cytosol)
   Genes: 1590_._550_._peg_._2513

7. ATP:2-dehydro-3-deoxy-D-gluconate 6-phosphotransferase, EC 2.7.1.178, 2.7.1.45
   ATP + 2-keto-3-deoxygluconate ⇌ ADP + H+ + 2-Keto-3-deoxy-6-phosphogluconate  (cytosol)
   Genes: 1590_._550_._peg_._3374

8. Deoxyribokinase, EC 2.7.1.15
   ADP + H+ + deoxyribose-5-phosphate ⇌ ATP + Thyminose  (cytosol)
   Genes: 1590_._550_._peg_._142 or 1590_._550_._peg_._189 or 1590_._550_._peg_._2196

9. ATP:D-Gluconate 6-phosphotransferase, EC 2.7.1.12
   ATP + GLCN ⇌ ADP + H+ + 6-Phospho-D-gluconate  (cytosol)
   Genes: 1590_._550_._peg_._2356 or 1590_._550_._peg_._2356

10. 6-Phospho-D-gluconate:NADP+ 2-oxidoreductase (decarboxylating), EC 1.1.1.351, 1.1.1.44
   NADP + 6-Phospho-D-gluconate → NADPH + CO2 + D-Ribulose5-phosphate  (cytosol)
   Genes: 1590_._550_._peg_._1348 or 1590_._550_._peg_._2355

11. beta-D-Glucose-6-phosphate:NADP+ 1-oxoreductase, EC 1.1.1.49
   NADP + beta-D-Glucose 6-phosphate ⇌ NADPH + H+ + 6-phospho-D-glucono-1-5-lactone  (cytosol)
   Genes: 1590_._550_._peg_._1156

12. 6-Phospho-D-glucono-1,5-lactone lactonohydrolase, EC 3.1.1.31
   H2O + 6-phospho-D-glucono-1-5-lactone → H+ + 6-Phospho-D-gluconate  (cytosol)
   Genes: 1590_._550_._peg_._1944

Genes: 1590_._550_._peg_._142, 1590_._550_._peg_._189, 1590_._550_._peg_._2196, 1590_._550_._peg_._3374, 1590_._550_._peg_._2949, 1590_._550_._peg_._1944, 1590_._550_._peg_._1896, 1590_._550_._peg_._2559, 1590_._550_._peg_._1348, 1590_._550_._peg_._2355, 1590_._550_._peg_._2513, 1590_._550_._peg_._467, 1590_._550_._peg_._2356, 1590_._550_._peg_._1156, 1590_._550_._peg_._1998, 1590_._550_._peg_._3414

Subsystem: Pentose phosphate pathway